superpathway of chorismate metabolism in Lactiplantibacillus plantarum WCFS1
Subsystem of Generated from BioCyc Pathway/Genome Database (SystemsBioinformatics/pub-data), a genome-scale metabolic model of Lactiplantibacillus plantarum WCFS1. It holds 21 reactions and 25 genes.
The model file names no subsystems; reactions are grouped by the subsystem or pathway that their identifiers have in BiGG, VMH, KEGG or MetaCyc, so a group may be only a fragment of its pathway.

1. 2-Amino-4-hydroxy-6-(D-erythro-1,2,3-trihydroxypropyl)-7,8- (H2NEOPTERINALDOL-RXN), EC 4.1.2.25
   7,8-dihydroneopterin -> glycolaldehyde + 6-(hydroxymethyl)-7,8-dihydropterin  (CCO-CYTOSOL)
   Genes: lp_3299
   Note: BIOCYC: H2NEOPTERINALDOL-RXN

2. ATP:2-amino-4-hydroxy-6-hydroxymethyl-7,8-dihydropteridine (H2PTERIDINEPYROPHOSPHOKIN-RXN), EC 2.7.6.3
   6-(hydroxymethyl)-7,8-dihydropterin + ATP -> (7,8-dihydropterin-6-yl)methyl diphosphate + AMP + H+  (CCO-CYTOSOL)
   Genes: lp_3298
   Note: BIOCYC: H2PTERIDINEPYROPHOSPHOKIN-RXN

3. L-Phenylalanine:2-oxoglutarate aminotransferase (RXN-10814), EC 2.6.1.1
   L-phenylalanine + 2-oxoglutarate <-> keto-phenylpyruvate + L-glutamate  (CCO-CYTOSOL)
   Genes: lp_1739
   Note: BIOCYC: RXN-10814

4. 7,8-dihydropteroate:L-glutamate ligase (ADP-forming) (DIHYDROFOLATESYNTH-RXN), EC 6.3.2.12
   7,8-dihydropteroate + L-glutamate + ATP -> 7,8-dihydrofolate monoglutamate + phosphate + ADP + H+  (CCO-CYTOSOL)
   Genes: (lp_2321) or (lp_3296)
   Note: BIOCYC: DIHYDROFOLATESYNTH-RXN

5. GTP 7,8-8,9-dihydrolase (GTP-CYCLOHYDRO-I-RXN), EC 3.5.4.16
   GTP + H2O <-> 7,8-dihydroneopterin 3'-triphosphate + formate + H+  (CCO-CYTOSOL)
   Genes: lp_3297
   Note: BIOCYC: GTP-CYCLOHYDRO-I-RXN

6. Dihydroneopterin triphosphate pyrophosphatase (H2NEOPTERINP3PYROPHOSPHOHYDRO-RXN), EC 3.6.1.67
   7,8-dihydroneopterin 3'-triphosphate + H2O <-> 7,8-dihydroneopterin 3'-phosphate + H+ + diphosphate  (CCO-CYTOSOL)
   Genes: lp_3295
   Note: BIOCYC: H2NEOPTERINP3PYROPHOSPHOHYDRO-RXN

7. Isopentenyl-diphosphate delta3-delta2-isomerase (IPPISOM-RXN), EC 5.3.3.2
   isopentenyl diphosphate <-> dimethylallyl diphosphate  (CCO-CYTOSOL)
   Genes: lp_1732
   Note: BIOCYC: IPPISOM-RXN

8. ENTDB-RXN, EC 2.7.8.7
   an apo-[EntB aryl-carrier protein] + coenzyme A -> a holo-[EntB aryl-carrier protein] + adenosine 3',5'-bisphosphate + H+  (CCO-CYTOSOL)
   Genes: (lp_1682) or (lp_0582) or (lp_0522)
   Note: BIOCYC: ENTDB-RXN

9. RXN-15889, EC 2.7.8.7
   an apo-[EntF L-seryl-carrier protein] + coenzyme A <-> a holo-[EntF L-seryl-carrier protein] + adenosine 3',5'-bisphosphate + H+  (CCO-CYTOSOL)
   Genes: (lp_0522) or (lp_1682)
   Note: BIOCYC: RXN-15889

10. Isochorismate pyruvate-hydrolase (ISOCHORMAT-RXN), EC 3.3.2.1
   isochorismate + H2O <-> (2S,3S)-2,3-dihydroxy-2,3-dihydrobenzoate + pyruvate  (CCO-CYTOSOL)
   Genes: lp_1659
   Note: BIOCYC: ISOCHORMAT-RXN

11. 4-amino-4-deoxychorismate pyruvate-lyase (ADCLY-RXN), EC 4.1.3.38
   4-amino-4-deoxychorismate <-> 4-aminobenzoate + pyruvate + H+  (CCO-CYTOSOL)
   Genes: lp_1561
   Note: BIOCYC: ADCLY-RXN

12. N-(5-Phospho-beta-D-ribosyl)anthranilate ketol-isomerase (PRAISOM-RXN), EC 5.3.1.24
   N-(5-phosphoribosyl)-anthranilate <-> 1-(o-carboxyphenylamino)-1'-deoxyribulose 5'-phosphate  (CCO-CYTOSOL)
   Genes: lp_1656
   Note: BIOCYC: PRAISOM-RXN

13. 1-(2-Carboxyphenylamino)-1-deoxy-D-ribulose-5-phosphate (IGPSYN-RXN), EC 4.1.1.48
   1-(o-carboxyphenylamino)-1'-deoxyribulose 5'-phosphate + H+ <-> (1S,2R)-1-C-(indol-3-yl)glycerol 3-phosphate + CO2 + H2O  (CCO-CYTOSOL)
   Genes: lp_1655
   Note: BIOCYC: IGPSYN-RXN

14. (1S,2R)-1-C-(indol-3-yl)glycerol 3-phosphate (RXN0-2381), EC 4.1.2.8
   (1S,2R)-1-C-(indol-3-yl)glycerol 3-phosphate -> indole + D-glyceraldehyde 3-phosphate  (CCO-CYTOSOL)
   Genes: (lp_1658) or (lp_1657)
   Note: BIOCYC: RXN0-2381

15. L-Serine hydro-lyase (adding indoleglycerol-phosphate) (RXN0-2382), EC 4.2.1.122
   indole + L-serine -> L-tryptophan + H2O  (CCO-CYTOSOL)
   Genes: lp_1657
   Note: BIOCYC: RXN0-2382

16. N-(5-Phospho-D-ribosyl)anthranilate:pyrophosphate (PRTRANS-RXN), EC 2.4.2.18
   N-(5-phosphoribosyl)-anthranilate + diphosphate <-> anthranilate + 5-phospho-alpha-D-ribose 1-diphosphate  (CCO-CYTOSOL)
   Genes: lp_1654
   Note: BIOCYC: PRTRANS-RXN

17. Shikimate:NADP+ 5-oxidoreductase (SHIKIMATE-5-DEHYDROGENASE-RXN), EC 1.1.1.25
   3-dehydroshikimate + NADPH + H+ -> shikimate + NADP+  (CCO-CYTOSOL)
   Genes: (lp_3494) or (lp_3498) or (lp_3499) or (lp_1084)
   Note: BIOCYC: SHIKIMATE-5-DEHYDROGENASE-RXN

18. ATP:shikimate 3-phosphotransferase (SHIKIMATE-KINASE-RXN), EC 2.7.1.71
   shikimate + ATP <-> shikimate 3-phosphate + ADP + H+  (CCO-CYTOSOL)
   Genes: lp_2033
   Note: BIOCYC: SHIKIMATE-KINASE-RXN

19. 5-O-(1-Carboxyvinyl)-3-phosphoshikimate phosphate-lyase (CHORISMATE-SYNTHASE-RXN), EC 4.2.3.5
   5-enolpyruvoyl-shikimate 3-phosphate -> chorismate + phosphate  (CCO-CYTOSOL)
   Genes: lp_2037
   Note: BIOCYC: CHORISMATE-SYNTHASE-RXN

20. Chorismate pyruvatemutase (CHORISMATEMUT-RXN), EC 5.4.99.5
   chorismate <-> prephenate  (CCO-CYTOSOL)
   Genes: lp_1085
   Note: BIOCYC: CHORISMATEMUT-RXN

21. RXN-19477, EC 2.7.8.7
   an apo [peptidyl-carrier protein] + coenzyme A -> a holo [peptidyl-carrier protein] + adenosine 3',5'-bisphosphate + H+  (CCO-CYTOSOL)
   Genes: (lp_0582) or (lp_0522)
   Note: BIOCYC: RXN-19477

Genes: lp_3299, lp_1739, lp_3298, lp_3297, lp_2321, lp_3296, lp_1732, lp_3295, lp_1682, lp_0582, lp_0522, lp_1659, lp_1658, lp_1657, lp_1656, lp_1655, lp_1654, lp_1561, lp_1085, lp_3494, lp_3498, lp_3499, lp_1084, lp_2037, lp_2033